One subsystem of 170187.11 (emmamglass/PATHGENN), a genome-scale metabolic model of Streptococcus pneumoniae TIGR4: 20 reactions and 6 genes.
The model file names no subsystems; reactions are grouped by the subsystem or pathway that their identifiers have in BiGG, VMH, KEGG or MetaCyc, so a group may be only a fragment of its pathway.
Gene identifiers with a prefix, such as spn:SP_1855, appear to be sequence matches in KEGG and can belong to other species.

1. Trichloroethanol:NAD+ oxidoreductase, EC 1.1.1.1
   Chloral hydrate + NADH + H+ <-> Trichloroethanol + H2O + NAD  (cytosol)
   Genes: spn:SP_1855 or std:SPPN_10495 or spn:SP_0285

2. glutathione-S-transferase, EC 2.5.1.18
   2,3-Epoxyaflatoxin B1 + GSH <-> Aflatoxin B1exo-8,9-epoxide-GSH  (cytosol)
   Genes: abs:AZOBR_p1130155 or sas:SAS0873 or sjp:SJA_C1-19860

3. 1,1-Dichloroethylene-Epoxide:Glutathione S-(Chloroepoxyethyl)Transferase [2-(S-Glutathionyl)Acetyl-Chloride-Forming], EC 2.5.1.18
   2,2-Dichlorooxirane + GSH <-> 2-(S-Glutathionyl)acetyl chloride + H+ + Cl-  (cytosol)
   Genes: abs:AZOBR_p1130155 or sas:SAS0873 or sjp:SJA_C1-19860

4. Trichloroethene:Glutathione S-(1,2-Dichlorovinyl)Transferase, EC 2.5.1.18
   TCE + GSH <-> DCVG + H+ + Cl-  (cytosol)
   Genes: abs:AZOBR_p1130155 or sas:SAS0873 or sjp:SJA_C1-19860

5. 2-(S-Glutathionyl)Acetyl-Chloride:Glutathione 2-(S-Glutathionyl)Acetyltransferase, EC 2.5.1.18
   GSH + 2-(S-Glutathionyl)acetyl chloride <-> 2-(S-Glutathionyl)acetyl glutathione + H+ + Cl-  (cytosol)
   Genes: abs:AZOBR_p1130155 or sas:SAS0873 or sjp:SJA_C1-19860

6. Chloroacetyl-Chloride:Glutathione S-Chloroacetyltransferase, EC 2.5.1.18
   Chloroacetyl chloride + GSH <-> S-(2-Chloroacetyl)glutathione + H+ + Cl-  (cytosol)
   Genes: abs:AZOBR_p1130155 or sas:SAS0873 or sjp:SJA_C1-19860

7. 1-Nitro-5-Hydroxy-6-Glutathionyl-5,6-Dihydronaphthalene Glutathione-Lyase (Epoxide-Forming), EC 2.5.1.18
   1-Nitronaphthalene-5,6-oxide + GSH <-> 1-Nitro-5-hydroxy-6-glutathionyl-5,6-dihydronaphthalene  (cytosol)
   Genes: abs:AZOBR_p1130155 or sas:SAS0873 or sjp:SJA_C1-19860

8. 1-Nitro-7-Hydroxy-8-Glutathionyl-7,8-Dihydronaphthalene Glutathione-Lyase (Epoxide-Forming), EC 2.5.1.18
   1-Nitronaphthalene-7,8-oxide + GSH <-> 1-Nitro-7-hydroxy-8-glutathionyl-7,8-dihydronaphthalene  (cytosol)
   Genes: abs:AZOBR_p1130155 or sas:SAS0873 or sjp:SJA_C1-19860

9. 2,3-Dihydro-2-S-Glutathionyl-3-Hydroxy Bromobenzene Glutathione-Lyase (Epoxide-Forming), EC 2.5.1.18
   Bromobenzene-2,3-oxide + GSH <-> 2,3-Dihydro-2-S-glutathionyl-3-hydroxy bromobenzene  (cytosol)
   Genes: abs:AZOBR_p1130155 or sas:SAS0873 or sjp:SJA_C1-19860

10. 7,8-dihydro-7-hydroxy-8-S-glutathionyl-benzo[a]pyrene hydrolase, EC 2.5.1.18
   Benzo[a]pyrene-cis-7,8-dihydrodiol + GSH <-> 7,8-Dihydro-7-hydroxy-8-S-glutathionyl-benzo[a]pyrene + H2O  (cytosol)
   Genes: abs:AZOBR_p1130155 or sas:SAS0873 or sjp:SJA_C1-19860

11. (1S)-Hydroxy-(2S)-Glutathionyl-1,2-Dihydronaphthalene Glutathione-Lyase (Epoxide-Forming), EC 2.5.1.18
   (1S,2R)-Naphthalene epoxide + GSH <-> (1S)-Hydroxy-(2S)-glutathionyl-1,2-dihydronaphthalene  (cytosol)
   Genes: abs:AZOBR_p1130155 or sas:SAS0873 or sjp:SJA_C1-19860

12. S-(2,2-Dichloro-1-Hydroxy)Ethyl-Glutathione 2,2-Dichloroacetaldehyde-Lyase (Glutathione-Forming), EC 2.5.1.18
   2,2-Dichloroacetaldehyde + GSH <-> S-(2,2-Dichloro-1-hydroxy)ethyl glutathione  (cytosol)
   Genes: abs:AZOBR_p1130155 or sas:SAS0873 or sjp:SJA_C1-19860

13. 4,5-Dihydro-4-Hydroxy-5-S-Glutathionyl-Benzo[A]Pyrene Glutathione-Lyase (Epoxide-Forming), EC 2.5.1.18
   Benzo[a]pyrene-4,5-oxide + GSH <-> 4,5-Dihydro-4-hydroxy-5-S-glutathionyl-benzo[a]pyrene  (cytosol)
   Genes: abs:AZOBR_p1130155 or sas:SAS0873 or sjp:SJA_C1-19860

14. 2-Bromoacetaldehyde:Glutathione S-(Formylmethyl)Transferase, EC 2.5.1.18
   2-Bromoacetaldehyde + GSH <-> HBr + S-(Formylmethyl)glutathione + H+  (cytosol)
   Genes: abs:AZOBR_p1130155 or sas:SAS0873 or sjp:SJA_C1-19860

15. 1,2-Dibromoethane:Glutathione Ethylenetransferase, EC 2.5.1.18
   1,2-Dibromoethane + GSH <-> Glutathione episulfonium ion + H+ + 2 HBr  (cytosol)
   Genes: abs:AZOBR_p1130155 or sas:SAS0873 or sjp:SJA_C1-19860

16. (1R)-Glutathionyl-(2R)-Hydroxy-1,2-Dihydronaphthalene Glutathione-Lyase (Epoxide-Forming), EC 2.5.1.18
   GSH + (1S,2R)-Naphthalene epoxide <-> (1R)-Glutathionyl-(2R)-hydroxy-1,2-dihydronaphthalene  (cytosol)
   Genes: abs:AZOBR_p1130155 or sas:SAS0873 or sjp:SJA_C1-19860

17. 3,4-Dihydro-3-Hydroxy-4-S-Glutathionyl Bromobenzene Glutathione-Lyase (Epoxide-Forming), EC 2.5.1.18
   Bromobenzene-3,4-oxide + GSH <-> 3,4-Dihydro-3-hydroxy-4-S-glutathionyl bromobenzene  (cytosol)
   Genes: abs:AZOBR_p1130155 or sas:SAS0873 or sjp:SJA_C1-19860

18. 1-Nitro-5-Glutathionyl-6-Hydroxy-5,6-Dihydronaphthalene Glutathione-Lyase (Epoxide-Forming), EC 2.5.1.18
   GSH + 1-Nitronaphthalene-5,6-oxide <-> 1-Nitro-5-glutathionyl-6-hydroxy-5,6-dihydronaphthalene  (cytosol)
   Genes: abs:AZOBR_p1130155 or sas:SAS0873 or sjp:SJA_C1-19860

19. (1R)-Hydroxy-(2R)-Glutathionyl-1,2-Dihydronaphthalene Glutathione-Lyase (Epoxide-Forming), EC 2.5.1.18
   (1R,2S)-Naphthalene epoxide + GSH <-> (1R)-Hydroxy-(2R)-glutathionyl-1,2-dihydronaphthalene  (cytosol)
   Genes: abs:AZOBR_p1130155 or sas:SAS0873 or sjp:SJA_C1-19860

20. 1-Nitro-7-Glutathionyl-8-Hydroxy-7,8-Dihydronaphthalene Glutathione-Lyase (Epoxide-Forming), EC 2.5.1.18
   GSH + 1-Nitronaphthalene-7,8-oxide <-> 1-Nitro-7-glutathionyl-8-hydroxy-7,8-dihydronaphthalene  (cytosol)
   Genes: abs:AZOBR_p1130155 or sas:SAS0873 or sjp:SJA_C1-19860

Genes: spn:SP_1855, std:SPPN_10495, spn:SP_0285, abs:AZOBR_p1130155, sas:SAS0873, sjp:SJA_C1-19860

Subsystem: Metabolism of xenobiotics by cytochrome P450